978 (emmaatlls/git_repository_emma): Inositol phosphate metabolism
Organism: an organism or community that the file does not name
3 reactions and 4 genes.
The model file names no subsystems; reactions are grouped by the subsystem or pathway that their identifiers have in BiGG, VMH, KEGG or MetaCyc, so a group may be only a fragment of its pathway.

reaction | equation | compartment | EC | gene rule | PMID
MI1PS: Myo Inositol 1 phosphate synthase | D-Glucose 6-phosphate → 1D-myo-Inositol 1-phosphate | cytosol | 5.5.1.4 | JMOCGI_02609 | -
MI3PS: 1D-myo-inositol-3-phosphate lyase (isomerizing) | D-Glucose 6-phosphate ⇌ 1D-myo-Inositol 3-phosphate | cytosol | 5.5.1.4 | JMOCGI_02609 | -
MI3PP: 1D-myo-Inositol 3-phosphate phosphohydrolase | H2O + 1D-myo-Inositol 3-phosphate → Myo-Inositol + Phosphate | cytosol | 3.1.3.25 | JMOCGI_01063 or JMOCGI_03837 or JMOCGI_04758 | -

Genes: JMOCGI_02609, JMOCGI_01063, JMOCGI_03837, JMOCGI_04758